SRR9220652.asm1 (Gibbons-Lab/2021_microbiome_course_data): Methionine Metabolism
Organism: an organism or community that the file does not name
25 reactions and 19 genes.
The model file names no subsystems; reactions are grouped by the subsystem or pathway that their identifiers have in BiGG, VMH, KEGG or MetaCyc, so a group may be only a fragment of its pathway.

- 1,2-Dihydroxy-5-(methylthio)pent-1-en-3-one + O2 => 4-Methylthio-2-oxobutanoate + Formate + H+ in the cytosol. Acireductone dioxygenase (EC 1.13.11.54), no gene assigned.
- 4-Methylthio-2-oxobutanoate + L-Glutamate <=> 2-Oxoglutarate + H+ + L-Methionine in the cytosol. Methionine transaminase (EC 2.6.1.5, 2.6.1.57), encoded by k141_176_15.
- ATP + H2O + L-Methionine => S-Adenosyl-L-methionine + Phosphate + Diphosphate in the cytosol. Methionine adenosyltransferase (EC 2.5.1.6), encoded by k141_106_30 or k141_64_1 or (k141_106_30 and k141_64_1).
- S-Adenosyl-L-methionine + Cytosine <=> 5-Methylcytosine + S-Adenosyl-L-homocysteine + H+ in the cytosol. Cytosine 5 methyltransferase (EC 2.1.1.37), no gene assigned.
- S-Adenosyl-L-homocysteine + H2O => Adenine + S-Ribosyl-L-homocysteine in the cytosol. S-adenosylhomocysteine nucleosidase (EC 3.2.2.9), encoded by k141_178_13.
- S-Ribosyl-L-homocysteine => 4,5-dihydroxy-2,3-pentanedione + L-Homocysteine in the cytosol. S-ribosylhomocysteine cleavage enzyme (EC 4.4.1.21), encoded by k141_176_2.
- 4,5-dihydroxy-2,3-pentanedione => H2O + 4-hydroxy-5-methyl-3(2H)-furanone in the cytosol. 4,5-dihydroxy-2,3-pentanedione cyclization (spontaneous), spontaneous (no gene).
- S-Adenosyl-L-homocysteine + H2O <=> Adenosine + L-Homocysteine in the cytosol. Adenosylhomocysteinase (EC 3.3.1.1), encoded by k141_178_13.
- L-Homocysteine + L-Serine => L-Cystathionine + H2O in the cytosol. Cystathionine beta synthase (EC 4.2.1.22), encoded by k141_176_4.
- L-Cystathionine + H2O => 2-Oxobutanoate + L-Cysteine + Ammonium in the cytosol. Cystathionine g lyase (EC 4.4.1.1), encoded by k141_176_3 or k141_9_1.
- O Acetyl L homoserine + L-Cysteine <=> Acetate + L-Cystathionine + H+ in the cytosol. Metb1 (rev) (EC 2.5.1.48), encoded by k141_176_3.
- L-Cystathionine + H2O => L-Homocysteine + Ammonium + Pyruvate in the cytosol. Cystathionine b-lyase (EC 4.4.1.8), encoded by k141_176_3 or k141_178_64 or k141_68_52 or k141_9_1.
- S-Adenosyl-L-methionine + L-Homocysteine => S-Adenosyl-L-homocysteine + H+ + L-Methionine in the cytosol. Homocysteine S-methyltransferase (EC 2.1.1.10), encoded by k141_162_44.
- H2O + L-Methionine => 2-Oxobutanoate + Methanethiol + Ammonium in the cytosol. Methionine g lyase (EC 4.4.1.11), encoded by k141_176_3 or k141_9_1.
- O Acetyl L homoserine + Methanethiol => Acetate + H+ + L-Methionine in the cytosol. O acetylhomoserine  thiol  lyase (EC 2.5.1.49), encoded by k141_36_49.
- L-Homocysteine + 5 Methyltetrahydropteroyltri L glutamate C25H36N8O12 <=> Tetrahydropteroyltri L glutamate C24H34N8O12 + L-Methionine in the cytosol. MS_1, encoded by k141_178_57.
- Hydrogen sulfide + O-Succinyl-L-homoserine <=> L-Homocysteine + Succinate + H+ in the cytosol. O succinylhomoserine lyase  H2S (EC 2.5.1.-, 2.5.1.48), encoded by k141_176_3.
- Hydrogen sulfide + O-Succinyl-L-homoserine <=> H+ + L-Homocysteine + Succinate in the cytosol. O-succinylhomoserine lyase (H2S) (EC 2.5.1.-, 2.5.1.48), encoded by k141_176_3.
- 5-Methyltetrahydrofolate + L-Homocysteine => H+ + L-Methionine + 5,6,7,8-Tetrahydrofolate in the cytosol. Methionine synthase (EC 2.1.1.13), no gene assigned.
- L-Cysteine + O-Succinyl-L-homoserine => L-Cystathionine + H+ + Succinate in the cytosol. O-succinylhomoserine lyase (L-cysteine) (EC 2.5.1.48), encoded by k141_176_3 or k141_9_1.
- L-Methionine Sulfoxide + Reduced thioredoxin => H2O + L-Methionine + Oxidized thioredoxin in the cytosol. L-methionine-S-oxide reductase (EC 1.8.4.13, 1.8.4.14), encoded by k141_110_55 or k141_31_25 or k141_61_58 or k141_87_16 or k141_89_48 or k141_9_10 or (k141_31_25 and k141_89_48) or (k141_61_58 and k141_89_48) or (k141_87_16 and k141_89_48) or (k141_89_48 and k141_9_10).
- L-methionine-R-sulfoxide + Reduced thioredoxin => H2O + L-Methionine + Oxidized thioredoxin in the cytosol. L-methionine-R-sulfoxide reductase (EC 1.8.4.14), encoded by k141_110_55 or k141_31_25 or k141_89_48 or k141_9_10 or (k141_110_55 and k141_89_48) or (k141_31_25 and k141_89_48) or (k141_89_48 and k141_9_10).
- H2O + O-Succinyl-L-homoserine => 2-Oxobutanoate + H+ + Ammonium + Succinate in the cytosol. O succinylhomoserine lyase  elimination   reversible (EC 2.5.1.48, 4.2.99.9), encoded by k141_176_3.
- Acetyl-CoA + L-Homoserine => O Acetyl L homoserine + CoA in the cytosol. Homoserine O trans acetylase (EC 2.3.1.31), no gene assigned.
- O Acetyl L homoserine + Hydrogen sulfide => Acetate + H+ + L-Homocysteine in the cytosol. O acetylhomoserine  thiol  lyase (EC 2.5.1.49), encoded by k141_176_3.

Genes: k141_178_13, k141_36_49, k141_176_3, k141_176_15, k141_9_1, k141_178_64, k141_68_52, k141_176_4, k141_162_44, k141_106_30, k141_64_1, k141_110_55, k141_31_25, k141_61_58, k141_87_16, k141_89_48, k141_9_10, k141_178_57, k141_176_2